Pathway: Homologous recombination - Mycobacterium tuberculosis CDC1551
KEGG pathway mtc03440
Organism: Mycobacterium tuberculosis CDC1551 (Prokaryotes > Bacteria > Actinomycetota > Mycobacterium)
Derived from the reference map by orthology, which does not show that the pathway is active here.
Class: Genetic Information Processing > Replication and repair

Homologous recombination (HR) is essential for the accurate repair of DNA double-strand breaks (DSBs), potentially lethal lesions. HR takes place in the late S-G2 phase of the cell cycle and involves the generation of a single-stranded region of DNA, followed by strand invasion, formation of a Holliday junction, DNA synthesis using the intact strand as a template, branch migration and resolution. It is investigated that RecA/Rad51 family proteins play a central role. The breast cancer susceptibility protein Brca2 and the RecQ helicase BLM (Bloom syndrome mutated) are tumor suppressors that maintain genome integrity, at least in part, through HR.

## Genes
ssb (MT0060): single-strand binding protein [K03111]
hypothetical protein (MT2553): single-strand DNA binding protein [K03111]
recF (MT0003): recF protein [K03629]
recO (MT2431): conserved hypothetical protein [K03584]
recR (MT3818): recR protein [K06187]
recA (MT2806): recA protein, intein-containing [K03553]
polA (MT1665): DNA polymerase I [K02335; EC 2.7.7.7]
ruvA (MT2670): Holliday junction DNA helicase RuvA [K03550]
ruvB (MT2669): Holliday junction DNA helicase RuvB [K03551; EC 5.6.2.4]
ruvC (MT2671): Holliday junction nuclease [K01159; EC 3.1.21.10]
recG (MT3051): ATP-dependent DNA helicase RecG [K03655; EC 5.6.2.4]
recB (MT0658): exodeoxyribonuclease V, beta subunit [K03582; EC 3.1.11.5]
recC (MT0659): exodeoxyribonuclease V, gamma subunit [K03583; EC 3.1.11.5]
recD (MT0657): exodeoxyribonuclease V, alpha subunit [K03581; EC 3.1.11.5]
dnaE (MT1598): DNA polymerase III, alpha subunit [K02337; EC 2.7.7.7]
dnaN (MT0002): DNA polymerase III, beta subunit [K02338; EC 2.7.7.7]
dnaZX (MT3824): DNA polymerase III, gamma and tau subunits [K02343; EC 2.7.7.7]
hypothetical protein (MT2486): conserved hypothetical protein [K02340; EC 2.7.7.7]
holB (MT3747): DNA polymerase III, delta' subunit [K02341; EC 2.7.7.7]
hypothetical protein (MT2247): DNA polymerase III, epsilon subunit, putative [K02342; EC 2.7.7.7]
dnaQ (MT3814): DNA polymerase III, epsilon subunit [K02342; EC 2.7.7.7]
primosome assembly protein PriA (MT1446): primosomal protein N' [K04066; EC 5.6.2.4]
